Lactobacillus salivarius strain AH43324 (Tjmoutinho/Lactobacillus): Geraniol degradation
Organism: Ligilactobacillus salivarius
5 reactions and 3 genes.
The model file names no subsystems; reactions are grouped by the subsystem or pathway that their identifiers have in BiGG, VMH, KEGG or MetaCyc, so a group may be only a fragment of its pathway.

- H2O + NAD + Geranial <-> NADH + 2 H+ + Geranic acid in the cytosol. rxn07875 (EC 1.2.1.-, 1.2.1.86), encoded by 1624__SBML_DOTFSBML_DOT__peg_._159.
- 3-Hydroxy-3-(4-methylpent-3-en-1-yl)glutaryl-CoA <-> Acetate + 7-Methyl-3-oxo-6-octenoyl-CoA in the cytosol. 3-hydroxy-3-(4-methylpent-3-en-1-yl)glutaryl-CoA acetate-lyase (7-methyl-3-oxooct-6-enoyl-CoA-forming) (EC 4.1.3.26, 4.1.3.4), encoded by 1624__SBML_DOTFSBML_DOT__peg_._1970.
- H2O + NAD + (R)-(+)-Citronellal <-> NADH + 2 H+ + Citronellate in the cytosol. rxn07876 (EC 1.2.1.-), encoded by 1624__SBML_DOTFSBML_DOT__peg_._159.
- H2O + NAD + (S)-(-)-Citronellal <-> NADH + 2 H+ + Citronellate in the cytosol. rxn07885 (EC 1.2.1.-), encoded by 1624__SBML_DOTFSBML_DOT__peg_._159.
- NAD + 3-Hydroxy-5-methylhex-4-enoyl-CoA <-> NADH + H+ + 5-Methyl-3-oxo-4-hexenoyl-CoA in the cytosol. 3-hydroxy-5-methylhex-4-enoyl-CoA:NAD+ oxidoreductase (EC 1.1.1.35), encoded by 1624__SBML_DOTFSBML_DOT__peg_._2227.